A KEGG organism pathway
Organism: Sphingopyxis sp. PAMC25046 (Prokaryotes > Bacteria > Alphaproteobacteria > Sphingopyxis)
Genes are placed on KEGG's reference pathway by orthology. The organism may not use every step.
Only part of this genome's gene assignments is listed here.

Reaction sequence 1 (genes listed for only part of it):
1. Acetyl-CoA + Oxaloacetate <=> Citrate. Citrate + CoA <=> Acetyl-CoA + H2O + Oxaloacetate (R00351, EC 2.3.3.1). Catalysed by citrate synthase: E5675_12560.
2. Citrate <=> cis-Aconitate. Citrate <=> cis-Aconitate + H2O (R01325, EC 4.2.1.3). Catalysed by aconitate hydratase A / 2-methylisocitrate dehydratase: acnA (E5675_18290).
3. cis-Aconitate <=> Isocitrate. Isocitrate <=> cis-Aconitate + H2O (R01900, EC 4.2.1.3). Catalysed by aconitate hydratase A / 2-methylisocitrate dehydratase: acnA.
4. Isocitrate => Glyoxylate. Isocitrate <=> Succinate + Glyoxylate (R00479, EC 4.1.3.1). Catalysed by isocitrate/methylisocitrate lyase: E5675_12650.
5. Acetyl-CoA + Glyoxylate => (S)-Malate. (S)-Malate + CoA <=> Acetyl-CoA + H2O + Glyoxylate (R00472, EC 2.3.3.9). Catalysed by malate synthase: E5675_06340. Alternatively: L-Malyl-CoA <=> Acetyl-CoA + Glyoxylate (R00473). Then: L-Malyl-CoA + H2O <=> (S)-Malate + CoA (R10612, EC 3.1.2.30). Catalysed by (3S)-malyl-CoA thioesterase: E5675_17240.
6. (S)-Malate <=> Oxaloacetate. (S)-Malate + NAD+ <=> Oxaloacetate + NADH + H+ (R00342, EC 1.1.1.37). Catalysed by malate dehydrogenase: mdh (E5675_17350).

Reaction sequence 2 (genes listed for only part of it):
1. Acetyl-CoA => Acetoacetyl-CoA. 2 Acetyl-CoA <=> CoA + Acetoacetyl-CoA (R00238, EC 2.3.1.16, 2.3.1.9). Catalysed by acetyl-CoA C-acetyltransferase: E5675_00375, E5675_04310, E5675_06855, E5675_06860, E5675_09265, E5675_10855, E5675_17555, E5675_18655.
2. Acetoacetyl-CoA => (R)-3-Hydroxybutanoyl-CoA. (R)-3-Hydroxybutanoyl-CoA + NADP+ <=> Acetoacetyl-CoA + NADPH + H+ (R01977, EC 1.1.1.36). Catalysed by acetoacetyl-CoA reductase: phbB (E5675_02685).
3. (R)-3-Hydroxybutanoyl-CoA => Crotonoyl-CoA. Reaction R03027.
4. Crotonoyl-CoA => (2S)-Ethylmalonyl-CoA. Reaction R09291.
5. (2S)-Ethylmalonyl-CoA <=> (2R)-Ethylmalonyl-CoA (R09979, EC 5.1.99.1). Catalysed by methylmalonyl-CoA/ethylmalonyl-CoA epimerase: mce (E5675_11000).
6. (2R)-Ethylmalonyl-CoA => (2S)-Methylsuccinyl-CoA. Reaction R09292.
7. (2S)-Methylsuccinyl-CoA => 2-Methylfumaryl-CoA. (2S)-Methylsuccinyl-CoA + Electron-transferring flavoprotein <=> 2-Methylfumaryl-CoA + Reduced electron-transferring flavoprotein (R09293, EC 1.3.8.12). Catalysed by (2S)-methylsuccinyl-CoA dehydrogenase: E5675_00380.
8. 2-Methylfumaryl-CoA => L-erythro-3-Methylmalyl-CoA. Reaction R05076.
9. L-erythro-3-Methylmalyl-CoA => Propanoyl-CoA + Glyoxylate. Reaction R00934.
10. Glyoxylate <=> L-Malyl-CoA. Reaction R00473.
11. L-Malyl-CoA => (S)-Malate. Reaction R10612 (E5675_17240), as in step 5 of reaction sequence 1.
12. From the product of step 9: Propanoyl-CoA => (S)-Methylmalonyl-CoA. ATP + Propanoyl-CoA + HCO3- <=> ADP + Orthophosphate + (S)-Methylmalonyl-CoA (R01859, EC 6.4.1.3). Catalysed by propionyl-CoA carboxylase beta subunit: E5675_11010.
13. (S)-Methylmalonyl-CoA => (R)-Methylmalonyl-CoA. (R)-Methylmalonyl-CoA <=> (S)-Methylmalonyl-CoA (R02765, EC 5.1.99.1). Catalysed by methylmalonyl-CoA/ethylmalonyl-CoA epimerase: mce.
14. (R)-Methylmalonyl-CoA <=> Succinyl-CoA (R00833, EC 5.4.99.2). Catalysed by methylmalonyl-CoA mutase: scpA (E5675_10995).

Further reactions:
* 2-Phosphoglycolate => Glycolate. 2-Phosphoglycolate + H2O <=> Glycolate + Orthophosphate (R01334, EC 3.1.3.18). Catalysed by phosphoglycolate phosphatase: gph (E5675_12360).
* Hydrogen peroxide => Oxygen. 2 Hydrogen peroxide <=> Oxygen + 2 H2O (R00009, EC 1.11.1.6). Catalysed by catalase: E5675_08410, E5675_15735.
* Glycine => L-Serine. 5,10-Methylenetetrahydrofolate + Glycine + H2O <=> Tetrahydrofolate + L-Serine (R00945, EC 2.1.2.1). Catalysed by glycine hydroxymethyltransferase: E5675_13040.
* Hydroxypyruvate => D-Glycerate. D-Glycerate + NAD+ <=> Hydroxypyruvate + NADH + H+ (R01388, EC 1.1.1.26). Catalysed by glyoxylate reductase: E5675_09250.
* Glycine => Ammonia. Glycine + Tetrahydrofolate + NAD+ <=> 5,10-Methylenetetrahydrofolate + Ammonia + CO2 + NADH + H+ (R01221, EC 1.4.1.27). Catalysed by glycine cleavage system P protein (glycine dehydrogenase) subunit 1: E5675_06640; glycine cleavage system P protein (glycine dehydrogenase) subunit 2: E5675_06645; dihydrolipoyl dehydrogenase: lpdA (E5675_10895), lpdA (E5675_17330); glycine cleavage system T protein (aminomethyltransferase): gcvT (E5675_06625); glycine cleavage system H protein: gcvH (E5675_06630).
* Glycolate <=> Glyoxylate. Glycolate + NAD+ <=> Glyoxylate + NADH + H+ (R00717, EC 1.1.1.26). Catalysed by glyoxylate reductase: E5675_09250.
* L-Glutamate => L-Glutamine. ATP + L-Glutamate + Ammonia <=> ADP + Orthophosphate + L-Glutamine (R00253, EC 6.3.1.2). Catalysed by glutamine synthetase: glnA (E5675_02980), E5675_11555, E5675_11565.
* Hydroxypyruvate <=> 2-Hydroxy-3-oxopropanoate (R01394, EC 5.3.1.22). Catalysed by hydroxypyruvate isomerase: E5675_02910.
* Acetate => Acetyl-CoA. ATP + Acetate + CoA <=> AMP + Diphosphate + Acetyl-CoA (R00235, EC 6.2.1.1). Catalysed by acetyl-CoA synthetase: acs (E5675_04300).
* 4-Hydroxy-2-oxoglutarate <=> Pyruvate + Glyoxylate (R00470, EC 4.1.3.42). Catalysed by 2-dehydro-3-deoxyphosphogluconate aldolase / (4S)-4-hydroxy-2-oxoglutarate aldolase: eda (E5675_03730).
* N-Formylderivatives => Formate. N-Formyl-L-glutamate + H2O <=> Formate + L-Glutamate (R00525, EC 3.5.1.68). Catalysed by N-formylglutamate deformylase: hutG (E5675_04480).
* N-Formylderivatives => Formate. 10-Formyltetrahydrofolate + H2O <=> Formate + Tetrahydrofolate (R00944, EC 3.5.1.10). Catalysed by formyltetrahydrofolate deformylase: purU (E5675_04195).
* N-Formylderivatives => Formate. L-Formylkynurenine + H2O <=> Formate + L-Kynurenine (R01959, EC 3.5.1.9). Catalysed by arylformamidase: kynB (E5675_13130).

This pathway is Glyoxylate and dicarboxylate metabolism - Sphingopyxis sp. PAMC25046.
KEGG pathway sphx00630
Class: Metabolism > Carbohydrate metabolism

Modules complete in this genome:
* Glyoxylate cycle (M00012)
* Glycine cleavage system (M00621)
